modelSCE_galactosidase (edkerk/pcSecYeastSpecies): Transport (part 14 of 43)
Organism: Saccharomyces cerevisiae S288C
9745 reactions and 290 genes.
The model file names no subsystems; reactions are grouped by the subsystem or pathway that their identifiers have in BiGG, VMH, KEGG or MetaCyc, so a group may be only a fragment of its pathway.

- YMR110C_folding [mitochondrion] -> r_4299_rvs_complex [cytoplasm]. r_4299_rvs_complex_formation, no gene assigned.
- YMR110C_folding [mitochondrion] -> r_4300_fwd_complex [cytoplasm]. r_4300_fwd_complex_formation, no gene assigned.
- YMR110C_folding [mitochondrion] -> r_4300_rvs_complex [cytoplasm]. r_4300_rvs_complex_formation, no gene assigned.
- YMR110C_folding [mitochondrion] -> r_4301_fwd_complex [cytoplasm]. r_4301_fwd_complex_formation, no gene assigned.
- YMR110C_folding [mitochondrion] -> r_4301_rvs_complex [cytoplasm]. r_4301_rvs_complex_formation, no gene assigned.
- YMR110C_folding [mitochondrion] -> r_4302_fwd_complex [cytoplasm]. r_4302_fwd_complex_formation, no gene assigned.
- YMR110C_folding [mitochondrion] -> r_4302_rvs_complex [cytoplasm]. r_4302_rvs_complex_formation, no gene assigned.
- YMR110C_folding [mitochondrion] -> r_4303_fwd_complex [cytoplasm]. r_4303_fwd_complex_formation, no gene assigned.
- YMR110C_folding [mitochondrion] -> r_4303_rvs_complex [cytoplasm]. r_4303_rvs_complex_formation, no gene assigned.
- YMR110C_folding [mitochondrion] -> r_4304_fwd_complex [cytoplasm]. r_4304_fwd_complex_formation, no gene assigned.
- YMR110C_folding [mitochondrion] -> r_4304_rvs_complex [cytoplasm]. r_4304_rvs_complex_formation, no gene assigned.
- YMR110C_folding [mitochondrion] -> r_4305_fwd_complex [cytoplasm]. r_4305_fwd_complex_formation, no gene assigned.
- YMR110C_folding [mitochondrion] -> r_4305_rvs_complex [cytoplasm]. r_4305_rvs_complex_formation, no gene assigned.
- YMR110C_folding [mitochondrion] -> r_4306_fwd_complex [cytoplasm]. r_4306_fwd_complex_formation, no gene assigned.
- YMR110C_folding [mitochondrion] -> r_4306_rvs_complex [cytoplasm]. r_4306_rvs_complex_formation, no gene assigned.
- YMR110C_folding [mitochondrion] -> r_4307_fwd_complex [cytoplasm]. r_4307_fwd_complex_formation, no gene assigned.
- YMR110C_folding [mitochondrion] -> r_4307_rvs_complex [cytoplasm]. r_4307_rvs_complex_formation, no gene assigned.
- YOR196C_folding [mitochondrion] -> r_4323_fwd_complex [cytoplasm]. r_4323_fwd_complex_formation, no gene assigned.
- YOR196C_folding [mitochondrion] -> r_4323_rvs_complex [cytoplasm]. r_4323_rvs_complex_formation, no gene assigned.
- YOR196C_folding [mitochondrion] -> r_4324_fwd_complex [cytoplasm]. r_4324_fwd_complex_formation, no gene assigned.
- YOR196C_folding [mitochondrion] -> r_4324_rvs_complex [cytoplasm]. r_4324_rvs_complex_formation, no gene assigned.
- 24 YOR226C_folding [mitochondrion] -> r_4325_1_complex [cytoplasm]. r_4325_1_complex_formation, no gene assigned.
- 24 YPL135W_folding [mitochondrion] -> r_4325_2_complex [cytoplasm]. r_4325_2_complex_formation, no gene assigned.
- YOR285W_folding [mitochondrion] -> r_4326_2_fwd_complex [cytoplasm]. r_4326_2_fwd_complex_formation, no gene assigned.
- YOR285W_folding [mitochondrion] -> r_4326_2_rvs_complex [cytoplasm]. r_4326_2_rvs_complex_formation, no gene assigned.
- YOR286W_folding [mitochondrion] -> r_4326_3_fwd_complex [cytoplasm]. r_4326_3_fwd_complex_formation, no gene assigned.
- YOR286W_folding [mitochondrion] -> r_4326_3_rvs_complex [cytoplasm]. r_4326_3_rvs_complex_formation, no gene assigned.
- YOR334W_folding [mitochondrion] -> r_4327_1_fwd_complex [cytoplasm]. r_4327_1_fwd_complex_formation, no gene assigned.
- YOR334W_folding [mitochondrion] -> r_4327_1_rvs_complex [cytoplasm]. r_4327_1_rvs_complex_formation, no gene assigned.
- YDR270W_folding [Golgi] -> r_4334_complex [cytoplasm]. r_4334_complex_formation, no gene assigned.
- 2 YMR301C_folding [mitochondrion] -> r_4337_fwd_complex [cytoplasm]. r_4337_fwd_complex_formation, no gene assigned.
- 2 YMR301C_folding [mitochondrion] -> r_4337_rvs_complex [cytoplasm]. r_4337_rvs_complex_formation, no gene assigned.
- YEL004W_folding [endoplasmic reticulum] -> r_4339_fwd_complex [cytoplasm]. r_4339_fwd_complex_formation, no gene assigned.
- YEL004W_folding [endoplasmic reticulum] -> r_4339_rvs_complex [cytoplasm]. r_4339_rvs_complex_formation, no gene assigned.
- YML082W_folding [nucleus] -> r_4484_3_fwd_complex [cytoplasm]. r_4484_3_fwd_complex_formation, no gene assigned.
- YML082W_folding [nucleus] -> r_4484_3_rvs_complex [cytoplasm]. r_4484_3_rvs_complex_formation, no gene assigned.
- YMR101C_folding [lipid particle] -> r_4669_1_complex [cytoplasm]. r_4669_1_complex_formation, no gene assigned.
- 2 YCL043C_folding [endoplasmic reticulum] -> r_4698_complex [cytoplasm]. r_4698_complex_formation, no gene assigned.
- YMR313C_folding [lipid particle] -> r_4712_complex [cytoplasm]. r_4712_complex_formation, no gene assigned.
- Q0045_peptide [cytoplasm] -> Q0045_peptide [mitochondrion]. Importing Q0045 into m, no gene assigned.
- Q0045_subunit [mitochondrion] -> Q0045_subunit [cytoplasm]. export Q0045 subunit from m, no gene assigned.
- Q0080_peptide [cytoplasm] -> Q0080_peptide [mitochondrion]. Importing Q0080 into m, no gene assigned.
- Q0080_subunit [mitochondrion] -> Q0080_subunit [cytoplasm]. export Q0080 subunit from m, no gene assigned.
- Q0085_peptide [cytoplasm] -> Q0085_peptide [mitochondrion]. Importing Q0085 into m, no gene assigned.
- Q0085_subunit [mitochondrion] -> Q0085_subunit [cytoplasm]. export Q0085 subunit from m, no gene assigned.
- Q0105_peptide [cytoplasm] -> Q0105_peptide [mitochondrion]. Importing Q0105 into m, no gene assigned.
- Q0105_subunit [mitochondrion] -> Q0105_subunit [cytoplasm]. export Q0105 subunit from m, no gene assigned.
- Q0130_peptide [cytoplasm] -> Q0130_peptide [mitochondrion]. Importing Q0130 into m, no gene assigned.
- Q0130_subunit [mitochondrion] -> Q0130_subunit [cytoplasm]. export Q0130 subunit from m, no gene assigned.
- Q0250_peptide [cytoplasm] -> Q0250_peptide [mitochondrion]. Importing Q0250 into m, no gene assigned.
- Q0250_subunit [mitochondrion] -> Q0250_subunit [cytoplasm]. export Q0250 subunit from m, no gene assigned.
- Q0275_peptide [cytoplasm] -> Q0275_peptide [mitochondrion]. Importing Q0275 into m, no gene assigned.
- Q0275_subunit [mitochondrion] -> Q0275_subunit [cytoplasm]. export Q0275 subunit from m, no gene assigned.
- 13 H2O [cytoplasm] + 13 ATP [cytoplasm] + YAL022C_translocate_3 [cytoplasm] -> 13 H+ [cytoplasm] + 13 phosphate [cytoplasm] + 13 ADP [cytoplasm] + YAL022C [endoplasmic reticulum]. YAL022C_Post_translation_PSTA_sec_BIP_NEFS_complex, no gene assigned.
- 8 Ubiquitin_for_Transfer [cytoplasm] + YAL022C_misf_G5 [endoplasmic reticulum] -> 8 Ubiquitin [cytoplasm] + YAL022C_misf_G6 [cytoplasm]. YAL022C_Survaliancecplx formation of misfoled protein_Yos9p_Hrd1p_Hrd3p, no gene assigned.
- YAL022C_COP_coated [endoplasmic reticulum] -> YAL022C_COP_coated [cytoplasm]. YAL022C_COPII_common_ERGLA_Sec12p_Sar1p_Sec23p_Sec24p_Erv29p COPII formation, no gene assigned.
- H2O [cytoplasm] + GTP [cytoplasm] + YAL022C_COP_coated [cytoplasm] -> H+ [cytoplasm] + phosphate [cytoplasm] + GDP [cytoplasm] + YAL022C [Golgi]. YAL022C_COPII_common_ERGLA_Ypt1p_Uso1p_bug1p_Bet3p_Bet5p_Trs20p_Trs23p_Trs31p_Trs33p COPII fusion, no gene assigned.
- 4 H2O [cytoplasm] + 4 GTP [cytoplasm] + YAL022C_mature [Golgi] -> 4 H+ [cytoplasm] + 4 phosphate [cytoplasm] + 4 GDP [cytoplasm] + YAL022C_mature_CPY_G1 [vacuole]. YAL022C mature CPYI Gga1p Gga2p Arf1p Apl4p Apl2p Apm1p Aps1p Chc1p Clc1p Pep12p Vps45p Vps5p Swa2p, no gene assigned.
- H2O [cytoplasm] + ATP [cytoplasm] + YAL022C_mature_CPY_G1 [vacuole] -> H+ [cytoplasm] + phosphate [cytoplasm] + ADP [cytoplasm] + YAL022C_folding [vacuole]. YAL022C mature CPYII Vps4p Vps27p Apl6p Aps3p Apm3p Apl5p Vam3p, no gene assigned.
- YAL022C_folding [vacuole] -> r_1109_complex [cytoplasm]. r_1109_complex_formation, no gene assigned.
- YAL022C_folding [vacuole] -> r_1132_complex [cytoplasm]. r_1132_complex_formation, no gene assigned.
- 19 H2O [cytoplasm] + 19 ATP [cytoplasm] + YAL023C_translocate_3 [cytoplasm] -> 19 H+ [cytoplasm] + 19 phosphate [cytoplasm] + 19 ADP [cytoplasm] + YAL023C [endoplasmic reticulum]. YAL023C_Post_translation_PSTA_sec_BIP_NEFS_complex, no gene assigned.
- 8 Ubiquitin_for_Transfer [cytoplasm] + YAL023C_M9_misf_G5 [endoplasmic reticulum] -> 8 Ubiquitin [cytoplasm] + YAL023C_M9_misf_G6 [cytoplasm]. YAL023C M9 ERADM sec Sbh1p Sss1p Ssh1p Cdc48p Ubx2p Ufd1p Npl4p complex, no gene assigned.
- YAL023C_M9_misf_G6 [cytoplasm] -> 6 N-acetyl-alpha-D-glucosamine 1-phosphate [cytoplasm] + 21 D-mannose [endoplasmic reticulum] + YAL023C_misfolding [cytoplasm]. YAL023C M9 ERAD sec Dsk2p Rad23p Png1p Uba1p complex, no gene assigned.
- YAL023C_M8_COP_coated [endoplasmic reticulum] -> YAL023C_M8_COP_coated [cytoplasm]. YAL023C_M8_COPII_common_ERGLA_Sec12p_Sar1p_Sec23p_Sec24p_Erv29p COPII formation, no gene assigned.
- H2O [cytoplasm] + GTP [cytoplasm] + YAL023C_M8_COP_coated [cytoplasm] -> H+ [cytoplasm] + phosphate [cytoplasm] + GDP [cytoplasm] + YAL023C_M8 [Golgi]. YAL023C_M8_COPII_common_ERGLA_Ypt1p_Uso1p_bug1p_Bet3p_Bet5p_Trs20p_Trs23p_Trs31p_Trs33p COPII fusion, no gene assigned.
- 2 H2O [cytoplasm] + 2 GTP [cytoplasm] + YAL023C_M8_GNG_G4_mature [Golgi] -> 2 H+ [cytoplasm] + 2 phosphate [cytoplasm] + 2 GDP [cytoplasm] + YAL023C_M8_GNG_G4_mature_COPI_G1 [cytoplasm]. YAL023C M8 GNG G4 mature GLER COPI formation Arf1p Gea1p Gea2p Rer1p Erd2p Cop1p Sec26p Sec27p Sec21p Ret2p Sec28p Ret3p, no gene assigned.
- YAL023C_M8_GNG_G4_mature_COPI_G1 [cytoplasm] -> YAL023C_mature [endoplasmic reticulum]. YAL023C M8 GNG G4 mature GLER COPI uncoating and fission Rer1p Ret2p Cop1p Sec27p Sec21p Bet1p, no gene assigned.
- YAL023C_mature [endoplasmic reticulum] -> YAL023C_folding [endoplasmic reticulum membrane]. YAL023C_M8_GNG_G4_mature_GLER3_final demand, no gene assigned.
- YAL023C_folding [endoplasmic reticulum membrane] + YDL095W_folding [endoplasmic reticulum membrane] -> r_0362_1_complex [cytoplasm]. r_0362_1_complex_formation, no gene assigned.
- 34 H2O [cytoplasm] + 34 ATP [cytoplasm] + YAL026C_translocate_3 [cytoplasm] -> 34 H+ [cytoplasm] + 34 phosphate [cytoplasm] + 34 ADP [cytoplasm] + YAL026C [endoplasmic reticulum]. YAL026C_Post_translation_PSTA_sec_BIP_NEFS_complex, no gene assigned.
- 8 Ubiquitin_for_Transfer [cytoplasm] + YAL026C_misf_G5 [endoplasmic reticulum] -> 8 Ubiquitin [cytoplasm] + YAL026C_misf_G6 [cytoplasm]. YAL026C_Survaliancecplx formation of misfoled protein_Yos9p_Hrd1p_Hrd3p, no gene assigned.
- YAL026C_COP_coated [endoplasmic reticulum] -> YAL026C_COP_coated [cytoplasm]. YAL026C_COPII_common_ERGLA_Sec12p_Sar1p_Sec23p_Sec24p_Erv29p COPII formation, no gene assigned.
- H2O [cytoplasm] + GTP [cytoplasm] + YAL026C_COP_coated [cytoplasm] -> H+ [cytoplasm] + phosphate [cytoplasm] + GDP [cytoplasm] + YAL026C [Golgi]. YAL026C_COPII_common_ERGLA_Ypt1p_Uso1p_bug1p_Bet3p_Bet5p_Trs20p_Trs23p_Trs31p_Trs33p COPII fusion, no gene assigned.
- YAL039C_peptide [cytoplasm] -> YAL039C_peptide [mitochondrion]. Importing YAL039C into m, no gene assigned.
- YAL039C_subunit [mitochondrion] -> YAL039C_subunit [cytoplasm]. export YAL039C subunit from m, no gene assigned.
- YAL044C_peptide [cytoplasm] -> YAL044C_peptide [mitochondrion]. Importing YAL044C into m, no gene assigned.
- YAL044C_subunit [mitochondrion] -> YAL044C_subunit [cytoplasm]. export YAL044C subunit from m, no gene assigned.
- H2O [cytoplasm] + YAL053W_translocate_3 [cytoplasm] -> YAL053W [endoplasmic reticulum] + YAL053W_sp [endoplasmic reticulum]. YAL053W Signal peptidase, no gene assigned.
- YAL053W_sp [endoplasmic reticulum] -> YAL053W_sp [cytoplasm]. YAL053W_export sp to cytosol, no gene assigned.
- 8 Ubiquitin_for_Transfer [cytoplasm] + YAL053W_M9_misf_G5 [endoplasmic reticulum] -> 8 Ubiquitin [cytoplasm] + YAL053W_M9_misf_G6 [cytoplasm]. YAL053W M9 ERADM sec Sbh1p Sss1p Ssh1p Cdc48p Ubx2p Ufd1p Npl4p complex, no gene assigned.
- YAL053W_M9_misf_G6 [cytoplasm] -> 10 N-acetyl-alpha-D-glucosamine 1-phosphate [cytoplasm] + 35 D-mannose [endoplasmic reticulum] + YAL053W_misfolding [cytoplasm]. YAL053W M9 ERAD sec Dsk2p Rad23p Png1p Uba1p complex, no gene assigned.
- YAL053W_M8_COP_coated [endoplasmic reticulum] -> YAL053W_M8_COP_coated [cytoplasm]. YAL053W_M8_COPII_common_ERGLA_Sec12p_Sar1p_Sec23p_Sec24p_Erv29p COPII formation, no gene assigned.
- H2O [cytoplasm] + GTP [cytoplasm] + YAL053W_M8_COP_coated [cytoplasm] -> H+ [cytoplasm] + phosphate [cytoplasm] + GDP [cytoplasm] + YAL053W_M8 [Golgi]. YAL053W_M8_COPII_common_ERGLA_Ypt1p_Uso1p_bug1p_Bet3p_Bet5p_Trs20p_Trs23p_Trs31p_Trs33p COPII fusion, no gene assigned.
- 2 H2O [cytoplasm] + 2 GTP [cytoplasm] + YAL053W_M8_GNG_G4_mature [Golgi] -> 2 H+ [cytoplasm] + 2 phosphate [cytoplasm] + 2 GDP [cytoplasm] + YAL053W_M8_GNG_G4_mature_COPI_G1 [cytoplasm]. YAL053W M8 GNG G4 mature GLER COPI formation Arf1p Gea1p Gea2p Rer1p Erd2p Cop1p Sec26p Sec27p Sec21p Ret2p Sec28p Ret3p, no gene assigned.
- YAL053W_M8_GNG_G4_mature_COPI_G1 [cytoplasm] -> YAL053W_mature [endoplasmic reticulum]. YAL053W M8 GNG G4 mature GLER COPI uncoating and fission Rer1p Ret2p Cop1p Sec27p Sec21p Bet1p, no gene assigned.
- YAL053W_mature [endoplasmic reticulum] -> YAL053W_folding [endoplasmic reticulum membrane]. YAL053W_M8_GNG_G4_mature_GLER3_final demand, no gene assigned.
- YAL053W_folding [endoplasmic reticulum membrane] -> r_4695_2_complex [cytoplasm]. r_4695_2_complex_formation, no gene assigned.
- YAL062W_peptide [cytoplasm] -> YAL062W_peptide [nucleus]. Importing YAL062W into n, no gene assigned.
- YAL062W_subunit [nucleus] -> YAL062W_subunit [cytoplasm]. export YAL062W subunit from n, no gene assigned.
- YAR015W_peptide [cytoplasm] -> YAR015W_peptide [nucleus]. Importing YAR015W into n, no gene assigned.
- YAR015W_subunit [nucleus] -> YAR015W_subunit [cytoplasm]. export YAR015W subunit from n, no gene assigned.
- YAR035W_peptide [cytoplasm] -> YAR035W_peptide [mitochondrion]. Importing YAR035W into m, no gene assigned.
- YAR035W_subunit [mitochondrion] -> YAR035W_subunit [cytoplasm]. export YAR035W subunit from m, no gene assigned.
- H2O [cytoplasm] + YAR071W_translocate_3 [cytoplasm] -> YAR071W [endoplasmic reticulum] + YAR071W_sp [endoplasmic reticulum]. YAR071W Signal peptidase, no gene assigned.
- YAR071W_sp [endoplasmic reticulum] -> YAR071W_sp [cytoplasm]. YAR071W_export sp to cytosol, no gene assigned.
- 8 Ubiquitin_for_Transfer [cytoplasm] + YAR071W_M9_misf_G5 [endoplasmic reticulum] -> 8 Ubiquitin [cytoplasm] + YAR071W_M9_misf_G6 [cytoplasm]. YAR071W_M9_Survaliancecplx formation of misfoled protein_Yos9p_Hrd1p_Hrd3p, no gene assigned.
- YAR071W_M9_misf_G6 [cytoplasm] -> 20 N-acetyl-alpha-D-glucosamine 1-phosphate [cytoplasm] + 70 D-mannose [endoplasmic reticulum] + YAR071W_misfolding [cytoplasm]. YAR071W M9 ERAD sec Dsk2p Rad23p Png1p Uba1p complex, no gene assigned.
- YAR071W_M8_COP_coated [endoplasmic reticulum] -> YAR071W_M8_COP_coated [cytoplasm]. YAR071W_M8_COPII_common_ERGLA_Sec12p_Sar1p_Sec23p_Sec24p_Erv29p COPII formation, no gene assigned.
- H2O [cytoplasm] + GTP [cytoplasm] + YAR071W_M8_COP_coated [cytoplasm] -> H+ [cytoplasm] + phosphate [cytoplasm] + GDP [cytoplasm] + YAR071W_M8 [Golgi]. YAR071W_M8_COPII_common_ERGLA_Ypt1p_Uso1p_bug1p_Bet3p_Bet5p_Trs20p_Trs23p_Trs31p_Trs33p COPII fusion, no gene assigned.
- H2O [cytoplasm] + GTP [cytoplasm] + YAR071W_M8_GNG_G4_mature [Golgi] -> H+ [cytoplasm] + phosphate [cytoplasm] + GDP [cytoplasm] + YAR071W_folding [cell envelope]. YAR071W M8 GNG G4 mature LDSV Arf1p Sec3p Sec5p Sec6p Sec8p Sec10p Sec15p Exo70p Exo84p Sec4p Chc1p Clc1p, no gene assigned.
- YAR071W_folding [cell envelope] -> r_0116_2_complex [cytoplasm]. r_0116_2_complex_formation, no gene assigned.
- 19 H2O [cytoplasm] + 19 ATP [cytoplasm] + YBL011W_translocate_3 [cytoplasm] -> 19 H+ [cytoplasm] + 19 phosphate [cytoplasm] + 19 ADP [cytoplasm] + YBL011W [endoplasmic reticulum]. YBL011W_Post_translation_PSTA_sec_BIP_NEFS_complex, no gene assigned.
- 8 Ubiquitin_for_Transfer [cytoplasm] + YBL011W_misf_G5 [endoplasmic reticulum] -> 8 Ubiquitin [cytoplasm] + YBL011W_misf_G6 [cytoplasm]. YBL011W_ERADM_sec_Sbh1p_Sss1p_Ssh1p_Cdc48p_Ubx2p_Ufd1p_Npl4p_complex, no gene assigned.
- YBL011W_COP_coated [endoplasmic reticulum] -> YBL011W_COP_coated [cytoplasm]. YBL011W_COPII_common_ERGLA_Sec12p_Sar1p_Sec23p_Sec24p_Erv29p COPII formation, no gene assigned.
- H2O [cytoplasm] + GTP [cytoplasm] + YBL011W_COP_coated [cytoplasm] -> H+ [cytoplasm] + phosphate [cytoplasm] + GDP [cytoplasm] + YBL011W [Golgi]. YBL011W_COPII_common_ERGLA_Ypt1p_Uso1p_bug1p_Bet3p_Bet5p_Trs20p_Trs23p_Trs31p_Trs33p COPII fusion, no gene assigned.
- 2 H2O [cytoplasm] + 2 GTP [cytoplasm] + YBL011W_mature [Golgi] -> 2 H+ [cytoplasm] + 2 phosphate [cytoplasm] + 2 GDP [cytoplasm] + YBL011W_mature_COPI_G1 [cytoplasm]. YBL011W mature GLER COPI formation Arf1p Gea1p Gea2p Rer1p Erd2p Cop1p Sec26p Sec27p Sec21p Ret2p Sec28p Ret3p, no gene assigned.
- YBL011W_mature_COPI_G1 [cytoplasm] -> YBL011W_mature [endoplasmic reticulum]. YBL011W mature GLER COPI uncoating and fission Rer1p Ret2p Cop1p Sec27p Sec21p Bet1p, no gene assigned.
- YBL011W_mature [endoplasmic reticulum] -> YBL011W_folding [endoplasmic reticulum membrane]. YBL011W_mature_GLER3_final demand, no gene assigned.
- YBL011W_folding [endoplasmic reticulum membrane] -> r_2308_1_complex [cytoplasm]. r_2308_1_complex_formation, no gene assigned.
- YBL011W_folding [endoplasmic reticulum membrane] -> r_2309_1_complex [cytoplasm]. r_2309_1_complex_formation, no gene assigned.
- YBL011W_folding [endoplasmic reticulum membrane] -> r_2312_1_complex [cytoplasm]. r_2312_1_complex_formation, no gene assigned.
- YBL011W_folding [endoplasmic reticulum membrane] -> r_2313_1_complex [cytoplasm]. r_2313_1_complex_formation, no gene assigned.
- YBL013W_peptide [cytoplasm] -> YBL013W_peptide [mitochondrion]. Importing YBL013W into m, no gene assigned.
- YBL013W_subunit [mitochondrion] -> YBL013W_subunit [cytoplasm]. export YBL013W subunit from m, no gene assigned.
- H2O [cytoplasm] + YBL020W_translocate_3 [cytoplasm] -> YBL020W [endoplasmic reticulum] + YBL020W_sp [endoplasmic reticulum]. YBL020W Signal peptidase, no gene assigned.
- YBL020W_sp [endoplasmic reticulum] -> YBL020W_sp [cytoplasm]. YBL020W_export sp to cytosol, no gene assigned.
- 8 Ubiquitin_for_Transfer [cytoplasm] + YBL020W_misf_G5 [endoplasmic reticulum] -> 8 Ubiquitin [cytoplasm] + YBL020W_misf_G6 [cytoplasm]. YBL020W_ERADM_sec_Sbh1p_Sss1p_Ssh1p_Cdc48p_Ubx2p_Ufd1p_Npl4p_complex, no gene assigned.
- YBL020W_COP_coated [endoplasmic reticulum] -> YBL020W_COP_coated [cytoplasm]. YBL020W_COPII_common_ERGLA_Sec12p_Sar1p_Sec23p_Sec24p_Erv29p COPII formation, no gene assigned.
- H2O [cytoplasm] + GTP [cytoplasm] + YBL020W_COP_coated [cytoplasm] -> H+ [cytoplasm] + phosphate [cytoplasm] + GDP [cytoplasm] + YBL020W [Golgi]. YBL020W_COPII_common_ERGLA_Ypt1p_Uso1p_bug1p_Bet3p_Bet5p_Trs20p_Trs23p_Trs31p_Trs33p COPII fusion, no gene assigned.
- 2 H2O [cytoplasm] + 2 GTP [cytoplasm] + YBL020W_mature [Golgi] -> 2 H+ [cytoplasm] + 2 phosphate [cytoplasm] + 2 GDP [cytoplasm] + YBL020W_mature_COPI_G1 [cytoplasm]. YBL020W mature GLER COPI formation Arf1p Gea1p Gea2p Rer1p Erd2p Cop1p Sec26p Sec27p Sec21p Ret2p Sec28p Ret3p, no gene assigned.
- YBL020W_mature_COPI_G1 [cytoplasm] -> YBL020W_mature [endoplasmic reticulum]. YBL020W mature GLER COPI uncoating and fission Rer1p Ret2p Cop1p Sec27p Sec21p Bet1p, no gene assigned.
- YBL020W_mature [endoplasmic reticulum] -> YBL020W_folding [endoplasmic reticulum membrane]. YBL020W_mature_GLER3_final demand, no gene assigned.
- YBL020W_folding [endoplasmic reticulum membrane] -> r_4680_fwd_complex [cytoplasm]. r_4680_fwd_complex_formation, no gene assigned.
- YBL020W_folding [endoplasmic reticulum membrane] -> r_4680_rvs_complex [cytoplasm]. r_4680_rvs_complex_formation, no gene assigned.
- YBL020W_folding [endoplasmic reticulum membrane] -> r_4681_complex [cytoplasm]. r_4681_complex_formation, no gene assigned.
- YBL030C_peptide [cytoplasm] -> YBL030C_peptide [mitochondrion]. Importing YBL030C into m, no gene assigned.
- YBL030C_subunit [mitochondrion] -> YBL030C_subunit [cytoplasm]. export YBL030C subunit from m, no gene assigned.
- YBL033C_peptide [cytoplasm] -> YBL033C_peptide [nucleus]. Importing YBL033C into n, no gene assigned.
- YBL033C_subunit [nucleus] -> YBL033C_subunit [cytoplasm]. export YBL033C subunit from n, no gene assigned.
- YBL039C_peptide [cytoplasm] -> YBL039C_peptide [vacuole]. Importing YBL039C into v, no gene assigned.
- YBL039C_subunit [vacuole] -> YBL039C_subunit [cytoplasm]. export YBL039C subunit from v, no gene assigned.
- 16 H2O [cytoplasm] + 16 ATP [cytoplasm] + YBL042C_translocate_3 [cytoplasm] -> 16 H+ [cytoplasm] + 16 phosphate [cytoplasm] + 16 ADP [cytoplasm] + YBL042C [endoplasmic reticulum]. YBL042C_Post_translation_PSTA_sec_BIP_NEFS_complex, no gene assigned.
- 8 Ubiquitin_for_Transfer [cytoplasm] + YBL042C_misf_G5 [endoplasmic reticulum] -> 8 Ubiquitin [cytoplasm] + YBL042C_misf_G6 [cytoplasm]. YBL042C_Survaliancecplx formation of misfoled protein_Yos9p_Hrd1p_Hrd3p, no gene assigned.
- YBL042C_COP_coated [endoplasmic reticulum] -> YBL042C_COP_coated [cytoplasm]. YBL042C_COPII_common_ERGLA_Sec12p_Sar1p_Sec23p_Sec24p_Erv29p COPII formation, no gene assigned.
- H2O [cytoplasm] + GTP [cytoplasm] + YBL042C_COP_coated [cytoplasm] -> H+ [cytoplasm] + phosphate [cytoplasm] + GDP [cytoplasm] + YBL042C [Golgi]. YBL042C_COPII_common_ERGLA_Ypt1p_Uso1p_bug1p_Bet3p_Bet5p_Trs20p_Trs23p_Trs31p_Trs33p COPII fusion, no gene assigned.
- H2O [cytoplasm] + GTP [cytoplasm] + YBL042C_mature [Golgi] -> H+ [cytoplasm] + phosphate [cytoplasm] + GDP [cytoplasm] + YBL042C_folding [cell envelope]. YBL042C mature LDSV Arf1p Sec3p Sec5p Sec6p Sec8p Sec10p Sec15p Exo70p Exo84p Sec4p Chc1p Clc1p, no gene assigned.
- YBL042C_folding [cell envelope] -> r_1274_complex [cytoplasm]. r_1274_complex_formation, no gene assigned.
- YBL042C_folding [cell envelope] -> r_1735_complex [cytoplasm]. r_1735_complex_formation, no gene assigned.
- YBL045C_peptide [cytoplasm] -> YBL045C_peptide [mitochondrion]. Importing YBL045C into m, no gene assigned.
- YBL045C_subunit [mitochondrion] -> YBL045C_subunit [cytoplasm]. export YBL045C subunit from m, no gene assigned.
- YBL064C_peptide [cytoplasm] -> YBL064C_peptide [mitochondrion]. Importing YBL064C into m, no gene assigned.
- YBL064C_subunit [mitochondrion] -> YBL064C_subunit [cytoplasm]. export YBL064C subunit from m, no gene assigned.
- YBL080C_peptide [cytoplasm] -> YBL080C_peptide [mitochondrion]. Importing YBL080C into m, no gene assigned.
- YBL080C_subunit [mitochondrion] -> YBL080C_subunit [cytoplasm]. export YBL080C subunit from m, no gene assigned.
- 11 H2O [cytoplasm] + 11 ATP [cytoplasm] + YBL082C_translocate_3 [cytoplasm] -> 11 H+ [cytoplasm] + 11 phosphate [cytoplasm] + 11 ADP [cytoplasm] + YBL082C [endoplasmic reticulum]. YBL082C_Post_translation_PSTA_sec_BIP_NEFS_complex, no gene assigned.
- 8 Ubiquitin_for_Transfer [cytoplasm] + YBL082C_misf_G5 [endoplasmic reticulum] -> 8 Ubiquitin [cytoplasm] + YBL082C_misf_G6 [cytoplasm]. YBL082C_ERADM_sec_Sbh1p_Sss1p_Ssh1p_Cdc48p_Ubx2p_Ufd1p_Npl4p_complex, no gene assigned.
- YBL082C_COP_coated [endoplasmic reticulum] -> YBL082C_COP_coated [cytoplasm]. YBL082C_COPII_common_ERGLA_Sec12p_Sar1p_Sec23p_Sec24p_Erv29p COPII formation, no gene assigned.
- H2O [cytoplasm] + GTP [cytoplasm] + YBL082C_COP_coated [cytoplasm] -> H+ [cytoplasm] + phosphate [cytoplasm] + GDP [cytoplasm] + YBL082C [Golgi]. YBL082C_COPII_common_ERGLA_Ypt1p_Uso1p_bug1p_Bet3p_Bet5p_Trs20p_Trs23p_Trs31p_Trs33p COPII fusion, no gene assigned.
- 2 H2O [cytoplasm] + 2 GTP [cytoplasm] + YBL082C_mature [Golgi] -> 2 H+ [cytoplasm] + 2 phosphate [cytoplasm] + 2 GDP [cytoplasm] + YBL082C_mature_COPI_G1 [cytoplasm]. YBL082C mature GLER COPI formation Arf1p Gea1p Gea2p Rer1p Erd2p Cop1p Sec26p Sec27p Sec21p Ret2p Sec28p Ret3p, no gene assigned.
- YBL082C_mature_COPI_G1 [cytoplasm] -> YBL082C_mature [endoplasmic reticulum]. YBL082C mature GLER COPI uncoating and fission Rer1p Ret2p Cop1p Sec27p Sec21p Bet1p, no gene assigned.
- YBL082C_mature [endoplasmic reticulum] -> YBL082C_folding [endoplasmic reticulum membrane]. YBL082C_mature_GLER3_final demand, no gene assigned.
- YBL082C_folding [endoplasmic reticulum membrane] -> r_4682_fwd_complex [cytoplasm]. r_4682_fwd_complex_formation, no gene assigned.
- YBL082C_folding [endoplasmic reticulum membrane] -> r_4682_rvs_complex [cytoplasm]. r_4682_rvs_complex_formation, no gene assigned.
- 11 H2O [cytoplasm] + 11 ATP [cytoplasm] + YBL091C_translocate_3 [cytoplasm] -> 11 H+ [cytoplasm] + 11 phosphate [cytoplasm] + 11 ADP [cytoplasm] + YBL091C [endoplasmic reticulum]. YBL091C_Post_translation_PSTA_sec_BIP_NEFS_complex, no gene assigned.
- 8 Ubiquitin_for_Transfer [cytoplasm] + YBL091C_misf_G5 [endoplasmic reticulum] -> 8 Ubiquitin [cytoplasm] + YBL091C_misf_G6 [cytoplasm]. YBL091C_Survaliancecplx formation of misfoled protein_Yos9p_Hrd1p_Hrd3p, no gene assigned.
- YBL091C_COP_coated [endoplasmic reticulum] -> YBL091C_COP_coated [cytoplasm]. YBL091C_COPII_common_ERGLA_Sec12p_Sar1p_Sec23p_Sec24p_Erv29p COPII formation, no gene assigned.
- H2O [cytoplasm] + GTP [cytoplasm] + YBL091C_COP_coated [cytoplasm] -> H+ [cytoplasm] + phosphate [cytoplasm] + GDP [cytoplasm] + YBL091C [Golgi]. YBL091C_COPII_common_ERGLA_Ypt1p_Uso1p_bug1p_Bet3p_Bet5p_Trs20p_Trs23p_Trs31p_Trs33p COPII fusion, no gene assigned.
- 4 H2O [cytoplasm] + 4 GTP [cytoplasm] + YBL091C_mature [Golgi] -> 4 H+ [cytoplasm] + 4 phosphate [cytoplasm] + 4 GDP [cytoplasm] + YBL091C_mature_CPY_G1 [vacuole]. YBL091C mature CPYI Gga1p Gga2p Arf1p Apl4p Apl2p Apm1p Aps1p Chc1p Clc1p Pep12p Vps45p Vps5p Swa2p, no gene assigned.
- H2O [cytoplasm] + ATP [cytoplasm] + YBL091C_mature_CPY_G1 [vacuole] -> H+ [cytoplasm] + phosphate [cytoplasm] + ADP [cytoplasm] + YBL091C_folding [vacuole]. YBL091C mature CPYII Vps4p Vps27p Apl6p Aps3p Apm3p Apl5p Vam3p, no gene assigned.
- YBL091C_folding [vacuole] -> r_4156_1_fwd_complex [cytoplasm]. r_4156_1_fwd_complex_formation, no gene assigned.
- YBL091C_folding [vacuole] -> r_4156_1_rvs_complex [cytoplasm]. r_4156_1_rvs_complex_formation, no gene assigned.
- YBL098W_peptide [cytoplasm] -> YBL098W_peptide [mitochondrion]. Importing YBL098W into m, no gene assigned.
- YBL098W_subunit [mitochondrion] -> YBL098W_subunit [cytoplasm]. export YBL098W subunit from m, no gene assigned.
- YBL099W_peptide [cytoplasm] -> YBL099W_peptide [mitochondrion]. Importing YBL099W into m, no gene assigned.
- YBL099W_subunit [mitochondrion] -> YBL099W_subunit [cytoplasm]. export YBL099W subunit from m, no gene assigned.
- 7 H2O [cytoplasm] + 7 ATP [cytoplasm] + YBR002C_translocate_3 [cytoplasm] -> 7 H+ [cytoplasm] + 7 phosphate [cytoplasm] + 7 ADP [cytoplasm] + YBR002C [endoplasmic reticulum]. YBR002C_Post_translation_PSTA_sec_BIP_NEFS_complex, no gene assigned.
- 8 Ubiquitin_for_Transfer [cytoplasm] + YBR002C_misf_G5 [endoplasmic reticulum] -> 8 Ubiquitin [cytoplasm] + YBR002C_misf_G6 [cytoplasm]. YBR002C_Survaliancecplx formation of misfoled protein_Yos9p_Hrd1p_Hrd3p, no gene assigned.
- YBR002C_COP_coated [endoplasmic reticulum] -> YBR002C_COP_coated [cytoplasm]. YBR002C_COPII_common_ERGLA_Sec12p_Sar1p_Sec23p_Sec24p_Erv29p COPII formation, no gene assigned.
- H2O [cytoplasm] + GTP [cytoplasm] + YBR002C_COP_coated [cytoplasm] -> H+ [cytoplasm] + phosphate [cytoplasm] + GDP [cytoplasm] + YBR002C [Golgi]. YBR002C_COPII_common_ERGLA_Ypt1p_Uso1p_bug1p_Bet3p_Bet5p_Trs20p_Trs23p_Trs31p_Trs33p COPII fusion, no gene assigned.
- 2 H2O [cytoplasm] + 2 GTP [cytoplasm] + YBR002C_mature [Golgi] -> 2 H+ [cytoplasm] + 2 phosphate [cytoplasm] + 2 GDP [cytoplasm] + YBR002C_mature_COPI_G1 [cytoplasm]. YBR002C mature GLER COPI formation Arf1p Gea1p Gea2p Rer1p Erd2p Cop1p Sec26p Sec27p Sec21p Ret2p Sec28p Ret3p, no gene assigned.
- YBR002C_mature_COPI_G1 [cytoplasm] -> YBR002C_mature [endoplasmic reticulum]. YBR002C mature GLER COPI uncoating and fission Rer1p Ret2p Cop1p Sec27p Sec21p Bet1p, no gene assigned.
- YBR002C_mature [endoplasmic reticulum] -> YBR002C_folding [endoplasmic reticulum membrane]. YBR002C_mature_GLER3_final demand, no gene assigned.
- YBR002C_folding [endoplasmic reticulum membrane] -> r_0281_1_complex [cytoplasm]. r_0281_1_complex_formation, no gene assigned.
- YBR002C_folding [endoplasmic reticulum membrane] -> r_0282_1_complex [cytoplasm]. r_0282_1_complex_formation, no gene assigned.
- YBR002C_folding [endoplasmic reticulum membrane] -> r_0283_1_complex [cytoplasm]. r_0283_1_complex_formation, no gene assigned.
- YBR002C_folding [endoplasmic reticulum membrane] -> r_0284_1_complex [cytoplasm]. r_0284_1_complex_formation, no gene assigned.
- YBR002C_folding [endoplasmic reticulum membrane] -> r_0285_1_complex [cytoplasm]. r_0285_1_complex_formation, no gene assigned.
- YBR002C_folding [endoplasmic reticulum membrane] -> r_0286_1_complex [cytoplasm]. r_0286_1_complex_formation, no gene assigned.
- YBR002C_folding [endoplasmic reticulum membrane] -> r_0287_1_complex [cytoplasm]. r_0287_1_complex_formation, no gene assigned.
- YBR002C_folding [endoplasmic reticulum membrane] -> r_0288_1_complex [cytoplasm]. r_0288_1_complex_formation, no gene assigned.
- YBR002C_folding [endoplasmic reticulum membrane] -> r_0289_1_complex [cytoplasm]. r_0289_1_complex_formation, no gene assigned.
- YBR002C_folding [endoplasmic reticulum membrane] -> r_0290_1_complex [cytoplasm]. r_0290_1_complex_formation, no gene assigned.
- YBR002C_folding [endoplasmic reticulum membrane] -> r_0291_1_complex [cytoplasm]. r_0291_1_complex_formation, no gene assigned.
- YBR002C_folding [endoplasmic reticulum membrane] -> r_0292_1_complex [cytoplasm]. r_0292_1_complex_formation, no gene assigned.
- YBR002C_folding [endoplasmic reticulum membrane] -> r_0293_1_complex [cytoplasm]. r_0293_1_complex_formation, no gene assigned.
- YBR002C_folding [endoplasmic reticulum membrane] -> r_0294_1_fwd_complex [cytoplasm]. r_0294_1_fwd_complex_formation, no gene assigned.
- YBR002C_folding [endoplasmic reticulum membrane] -> r_0294_1_rvs_complex [cytoplasm]. r_0294_1_rvs_complex_formation, no gene assigned.
- YBR002C_folding [endoplasmic reticulum membrane] -> r_0295_1_fwd_complex [cytoplasm]. r_0295_1_fwd_complex_formation, no gene assigned.
- YBR002C_folding [endoplasmic reticulum membrane] -> r_0295_1_rvs_complex [cytoplasm]. r_0295_1_rvs_complex_formation, no gene assigned.
- YBR002C_folding [endoplasmic reticulum membrane] -> r_0296_1_complex [cytoplasm]. r_0296_1_complex_formation, no gene assigned.
- YBR002C_folding [endoplasmic reticulum membrane] -> r_0297_1_complex [cytoplasm]. r_0297_1_complex_formation, no gene assigned.
- YBR002C_folding [endoplasmic reticulum membrane] -> r_0298_1_complex [cytoplasm]. r_0298_1_complex_formation, no gene assigned.
- YBR002C_folding [endoplasmic reticulum membrane] -> r_0299_1_complex [cytoplasm]. r_0299_1_complex_formation, no gene assigned.
- YBR002C_folding [endoplasmic reticulum membrane] -> r_4669_2_complex [cytoplasm]. r_4669_2_complex_formation, no gene assigned.
- YBR003W_peptide [cytoplasm] -> YBR003W_peptide [mitochondrion]. Importing YBR003W into m, no gene assigned.
- YBR003W_subunit [mitochondrion] -> YBR003W_subunit [cytoplasm]. export YBR003W subunit from m, no gene assigned.
- H2O [cytoplasm] + YBR004C_translocate_3 [cytoplasm] -> YBR004C [endoplasmic reticulum] + YBR004C_sp [endoplasmic reticulum]. YBR004C Signal peptidase, no gene assigned.
- YBR004C_sp [endoplasmic reticulum] -> YBR004C_sp [cytoplasm]. YBR004C_export sp to cytosol, no gene assigned.
- YBR004C_GPI_G1 [endoplasmic reticulum] -> palmitate [endoplasmic reticulum membrane] + YBR004C_GPI_G2 [endoplasmic reticulum]. YBR004C_GPI_removes the acyl chain from the inositol_Bst1p, no gene assigned.
- 8 Ubiquitin_for_Transfer [cytoplasm] + YBR004C_GPI_G6_M9_misf_G5 [endoplasmic reticulum] -> 8 Ubiquitin [cytoplasm] + YBR004C_GPI_G6_M9_misf_G6 [cytoplasm]. YBR004C GPI G6 M9 ERADM sec Sbh1p Sss1p Ssh1p Cdc48p Ubx2p Ufd1p Npl4p complex, no gene assigned.
- YBR004C_GPI_G6_M9_misf_G6 [cytoplasm] -> 4 N-acetyl-alpha-D-glucosamine 1-phosphate [cytoplasm] + 14 D-mannose [endoplasmic reticulum] + YBR004C_misfolding [cytoplasm]. YBR004C GPI G6 M9 ERAD sec Dsk2p Rad23p Png1p Uba1p complex, no gene assigned.
- YBR004C_GPI_G6_M8_GPI_G1_COP [endoplasmic reticulum] -> YBR004C_GPI_G6_M8_GPI_G2_COP [cytoplasm]. YBR004C_GPI_G6_M8_COPII_GPI_ERGLB_Sec13p_Sec31p_Sec16p_Sed4p_Sec5p_Sec17p COPII formation, no gene assigned.
- H2O [cytoplasm] + GTP [cytoplasm] + YBR004C_GPI_G6_M8_GPI_G2_COP [cytoplasm] -> H+ [cytoplasm] + phosphate [cytoplasm] + GDP [cytoplasm] + YBR004C_GPI_G6_M8 [Golgi]. YBR004C_GPI_G6_M8_COPII_GPI_ERGLB_Ypt1p_Uso1p_bug1p_Bet3p_Bet5p_Trs20p_Trs23p_Trs31p_Trs33p COPII fusion, no gene assigned.
- 2 H2O [cytoplasm] + 2 GTP [cytoplasm] + YBR004C_GPI_G6_M8_GNG_G4_mature [Golgi] -> 2 H+ [cytoplasm] + 2 phosphate [cytoplasm] + 2 GDP [cytoplasm] + YBR004C_GPI_G6_M8_GNG_G4_mature_COPI_G1 [cytoplasm]. YBR004C GPI G6 M8 GNG G4 mature GLER COPI formation Arf1p Gea1p Gea2p Rer1p Erd2p Cop1p Sec26p Sec27p Sec21p Ret2p Sec28p Ret3p, no gene assigned.
- YBR004C_GPI_G6_M8_GNG_G4_mature_COPI_G1 [cytoplasm] -> YBR004C_mature [endoplasmic reticulum]. YBR004C GPI G6 M8 GNG G4 mature GLER COPI uncoating and fission Rer1p Ret2p Cop1p Sec27p Sec21p Bet1p, no gene assigned.
- YBR004C_mature [endoplasmic reticulum] -> YBR004C_folding [endoplasmic reticulum membrane]. YBR004C_GPI_G6_M8_GNG_G4_mature_GLER3_final demand, no gene assigned.
- YBR004C_folding [endoplasmic reticulum membrane] -> r_0521_fwd_complex [cytoplasm]. r_0521_fwd_complex_formation, no gene assigned.
- YBR004C_folding [endoplasmic reticulum membrane] -> r_0521_rvs_complex [cytoplasm]. r_0521_rvs_complex_formation, no gene assigned.
- YBR004C_folding [endoplasmic reticulum membrane] -> r_4706_complex [cytoplasm]. r_4706_complex_formation, no gene assigned.
- 16 H2O [cytoplasm] + 16 ATP [cytoplasm] + YBR021W_translocate_3 [cytoplasm] -> 16 H+ [cytoplasm] + 16 phosphate [cytoplasm] + 16 ADP [cytoplasm] + YBR021W [endoplasmic reticulum]. YBR021W_Post_translation_PSTA_sec_BIP_NEFS_complex, no gene assigned.
- 8 Ubiquitin_for_Transfer [cytoplasm] + YBR021W_misf_G5 [endoplasmic reticulum] -> 8 Ubiquitin [cytoplasm] + YBR021W_misf_G6 [cytoplasm]. YBR021W_Survaliancecplx formation of misfoled protein_Yos9p_Hrd1p_Hrd3p, no gene assigned.
- YBR021W_COP_coated [endoplasmic reticulum] -> YBR021W_COP_coated [cytoplasm]. YBR021W_COPII_common_ERGLA_Sec12p_Sar1p_Sec23p_Sec24p_Erv29p COPII formation, no gene assigned.
- H2O [cytoplasm] + GTP [cytoplasm] + YBR021W_COP_coated [cytoplasm] -> H+ [cytoplasm] + phosphate [cytoplasm] + GDP [cytoplasm] + YBR021W [Golgi]. YBR021W_COPII_common_ERGLA_Ypt1p_Uso1p_bug1p_Bet3p_Bet5p_Trs20p_Trs23p_Trs31p_Trs33p COPII fusion, no gene assigned.
- H2O [cytoplasm] + GTP [cytoplasm] + YBR021W_mature [Golgi] -> H+ [cytoplasm] + phosphate [cytoplasm] + GDP [cytoplasm] + YBR021W_folding [cell envelope]. YBR021W mature LDSV Arf1p Sec3p Sec5p Sec6p Sec8p Sec10p Sec15p Exo70p Exo84p Sec4p Chc1p Clc1p, no gene assigned.
- YBR021W_folding [cell envelope] -> r_1272_complex [cytoplasm]. r_1272_complex_formation, no gene assigned.
- 29 H2O [cytoplasm] + 29 ATP [cytoplasm] + YBR023C_translocate_3 [cytoplasm] -> 29 H+ [cytoplasm] + 29 phosphate [cytoplasm] + 29 ADP [cytoplasm] + YBR023C [endoplasmic reticulum]. YBR023C_Post_translation_PSTA_sec_BIP_NEFS_complex, no gene assigned.
- 8 Ubiquitin_for_Transfer [cytoplasm] + YBR023C_misf_G5 [endoplasmic reticulum] -> 8 Ubiquitin [cytoplasm] + YBR023C_misf_G6 [cytoplasm]. YBR023C_Survaliancecplx formation of misfoled protein_Yos9p_Hrd1p_Hrd3p, no gene assigned.
- YBR023C_COP_coated [endoplasmic reticulum] -> YBR023C_COP_coated [cytoplasm]. YBR023C_COPII_common_ERGLA_Sec12p_Sar1p_Sec23p_Sec24p_Erv29p COPII formation, no gene assigned.
- H2O [cytoplasm] + GTP [cytoplasm] + YBR023C_COP_coated [cytoplasm] -> H+ [cytoplasm] + phosphate [cytoplasm] + GDP [cytoplasm] + YBR023C [Golgi]. YBR023C_COPII_common_ERGLA_Ypt1p_Uso1p_bug1p_Bet3p_Bet5p_Trs20p_Trs23p_Trs31p_Trs33p COPII fusion, no gene assigned.
- H2O [cytoplasm] + GTP [cytoplasm] + YBR023C_mature [Golgi] -> H+ [cytoplasm] + phosphate [cytoplasm] + GDP [cytoplasm] + YBR023C_folding [cell envelope]. YBR023C mature LDSV Arf1p Sec3p Sec5p Sec6p Sec8p Sec10p Sec15p Exo70p Exo84p Sec4p Chc1p Clc1p, no gene assigned.
- 2 YBR023C_folding [cell envelope] -> r_0272_1_complex [cytoplasm]. r_0272_1_complex_formation, no gene assigned.
- YBR026C_peptide [cytoplasm] -> YBR026C_peptide [mitochondrion]. Importing YBR026C into m, no gene assigned.
- YBR026C_subunit [mitochondrion] -> YBR026C_subunit [cytoplasm]. export YBR026C subunit from m, no gene assigned.
- 11 H2O [cytoplasm] + 11 ATP [cytoplasm] + YBR029C_translocate_3 [cytoplasm] -> 11 H+ [cytoplasm] + 11 phosphate [cytoplasm] + 11 ADP [cytoplasm] + YBR029C [endoplasmic reticulum]. YBR029C_Post_translation_PSTA_sec_BIP_NEFS_complex, no gene assigned.
- 8 Ubiquitin_for_Transfer [cytoplasm] + YBR029C_misf_G5 [endoplasmic reticulum] -> 8 Ubiquitin [cytoplasm] + YBR029C_misf_G6 [cytoplasm]. YBR029C_ERADM_sec_Sbh1p_Sss1p_Ssh1p_Cdc48p_Ubx2p_Ufd1p_Npl4p_complex, no gene assigned.
- YBR029C_COP_coated [endoplasmic reticulum] -> YBR029C_COP_coated [cytoplasm]. YBR029C_COPII_common_ERGLA_Sec12p_Sar1p_Sec23p_Sec24p_Erv29p COPII formation, no gene assigned.
- H2O [cytoplasm] + GTP [cytoplasm] + YBR029C_COP_coated [cytoplasm] -> H+ [cytoplasm] + phosphate [cytoplasm] + GDP [cytoplasm] + YBR029C [Golgi]. YBR029C_COPII_common_ERGLA_Ypt1p_Uso1p_bug1p_Bet3p_Bet5p_Trs20p_Trs23p_Trs31p_Trs33p COPII fusion, no gene assigned.
- 2 H2O [cytoplasm] + 2 GTP [cytoplasm] + YBR029C_mature [Golgi] -> 2 H+ [cytoplasm] + 2 phosphate [cytoplasm] + 2 GDP [cytoplasm] + YBR029C_mature_COPI_G1 [cytoplasm]. YBR029C mature GLER COPI formation Arf1p Gea1p Gea2p Rer1p Erd2p Cop1p Sec26p Sec27p Sec21p Ret2p Sec28p Ret3p, no gene assigned.